SRR9219813.asm1 (Gibbons-Lab/2021_microbiome_course_data): Membrane bioenergetics
Organism: an organism or community that the file does not name
4 reactions and 4 genes.
The model file names no subsystems; reactions are grouped by the subsystem or pathway that their identifiers have in BiGG, VMH, KEGG or MetaCyc, so a group may be only a fragment of its pathway.

1. FMN reductase  NADPH dependent
   FMN C17H19N4O9P + H+ + NADPH → Flavin mononucleotide reduced C17H21N4O9P + NADP+  (cytosol)

2. Menaquinol oxidase  71 protons
   2 H+ [cytosol] + Menaquinol 7 [cytosol] + 0.5 O2 [cytosol] → H2O [cytosol] + 2 H+ [extracellular space] + Menaquinone 7 [cytosol]
   Genes: k141_47_83 and k141_68_21

3. NADH dehydrogenase  Menaquinone 7  no proton
   H+ + Menaquinone 7 + NADH → Menaquinol 7 + NAD+  (cytosol)
   Genes: k141_16_124

4. Nitrate reductase
   2 H+ [cytosol] + Menaquinol 7 [cytosol] + Nitrate [cytosol] → H2O [cytosol] + 2 H+ [extracellular space] + Menaquinone 7 [cytosol] + Nitrite [cytosol]
   Genes: k141_51_49